Path2Models BMID000000140696: Selenocompound metabolism
Organism: Buchnera aphidicola (Cinara tujafilina)
4 reactions and 3 genes.
The model assigns no subsystems; reactions are grouped by the KEGG pathway of their KEGG reaction, so a group may be only a fragment of its pathway. Arrows are two-way because the pipeline did not curate directions.

1. Hydrogen selenide:NADP+ oxidoreductase (MNXR15372_i), EC 1.8.1.2, 1.8.1.9
   2 H(+) + 3 H2O + 3 NADP(+) + hydrogen selenide <-> 5 H(+) + selenous acid + 3 NADPH  (intracellular)
   Genes: BCTU_204

2. Selenomethionine:tRNAMet ligase (AMP-forming) (MNXR59708_i), EC 6.1.1.10
   diphosphate(3-) + AMP + Sem-tRNA(Met) <-> L-selenomethionine + ATP + tRNA(Met)  (intracellular)
   Genes: BCTU_073

3. 5-methyltetrahydropteroyltri-L-glutamate:L-selenohomocysteine Se-methyltransferase (MNXR61122_i), EC 2.1.1.13, 2.1.1.14
   5 H(+) + L-selenomethionine + tetrahydropteroyltri-L-glutamate(4-) <-> 5 H(+) + selenohomocysteine + 5-methyltetrahydropteroyltri-L-glutamate(4-)  (intracellular)
   Genes: BCTU_017

4. methaneselenol:NADP+ oxidoreductase (MNXR61128_i), EC 1.8.1.9
   2 H2O + 2 NADP(+) + methylselenol <-> 2 H(+) + Methylselenic acid + 2 NADPH  (intracellular)
   Genes: BCTU_204

Genes: BCTU_204, BCTU_073, BCTU_017